Cardiolipin Biosynthesis CL(i-12:0/17:0/19:0/i-20:0) (SMP0302695)

Organism: Mus musculus
Category: Metabolite Pathway / Metabolic

Summary:
Cardiolipin (CL) is an important component of the inner mitochondrial membrane where it constitutes about 20% of the total lipid composition. It is essential for the optimal function of numerous enzymes that are involved in mitochondrial energy metabolism (Wikipedia). Cardiolipin biosynthesis occurs mainly in the mitochondria, but there also exists an alternative synthesis route for CDP-diacylglycerol that takes place in the endoplasmic reticulum. This second route may supplement this pathway. All membrane-localized enzymes are coloured dark green in the image. First, dihydroxyacetone phosphate (or glycerone phosphate) from glycolysis is used by the cytosolic enzyme glycerol-3-phosphate dehydrogenase [NAD(+)] to synthesize sn-glycerol 3-phosphate. Second, the mitochondrial outer membrane enzyme glycerol-3-phosphate acyltransferase esterifies an acyl-group to the sn-1 position of sn-glycerol 3-phosphate to form 1-acyl-sn-glycerol 3-phosphate (lysophosphatidic acid or LPA). Third, the enzyme 1-acyl-sn-glycerol-3-phosphate acyltransferase converts LPA into phosphatidic acid (PA or 1,2-diacyl-sn-glycerol 3-phosphate) by esterifying an acyl-group to the sn-2 position of the glycerol backbone. PA is then transferred to the inner mitochondrial membrane to continue cardiolipin synthesis. Fourth, magnesium-dependent phosphatidate cytidylyltransferase catalyzes the conversion of PA into CDP-diacylglycerol. Fifth, CDP-diacylglycerol--glycerol-3-phosphate 3-phosphatidyltransferase synthesizes phosphatidylglycerophosphate (PGP). Sixth, phosphatidylglycerophosphatase and protein-tyrosine phosphatase dephosphorylates PGP to form phosphatidylglycerol (PG). Last, cardiolipin synthase catalyzes the synthesis of cardiolipin by transferring a phosphatidyl group from a second CDP-diacylglycerol to PG. It requires a divalent metal cation cofactor.

References:
PMID 3027100, PMID 3755721, PMID 3015943, PMID 1721057, PMID 16682971, PMID 16141072